One subsystem of iCre1355_auto (pramotec/GSMN_chlamy), a genome-scale metabolic model of Chlamydomonas reinhardtii: 35 reactions and 60 genes.

- 2-Oxoglutarate + L-Alanine <-> L-Glutamate + Pyruvate in the cytosol. alanine aminotransferase, encoded by Cre10.g451950.t1.2 or Cre06.g284700.t1.2.
- H+ + Bicarbonate <-> CO2 + H2O in the cytosol. carbonic anhydrase (EC 4.2.1.1), encoded by Cre13.g607350.t1.2 or Cre04.g223050.t1.2 or Cre04.g223100.t1.2 or Cre09.g405750.t1.1.
- H+ + Bicarbonate <-> CO2 + H2O in the mitochondria. carbonate dehydratase (HCO3 equilibration reaction), irreversible, mitochondrial (EC 4.2.1.1), encoded by Cre09.g415850.t1.2 or Cre12.g516450.t1.2 or Cre05.g248400.t1.2 or Cre05.g248450.t1.2.
- Dihydroxyacetone phosphate + D-Erythrose 4-phosphate -> Sedoheptulose 1,7-bisphosphate in the chloroplast. Sedoheptulose 1,7-bisphosphate D-glyceraldehyde-3-phosphate-lyase (EC 4.1.2, 4.1.2.13), encoded by (Cre01.g006950.t1.1 or Cre01.g006950.t2.1) or Cre02.g093450.t1.2.
- H2O + Sedoheptulose 1,7-bisphosphate -> Phosphate + Sedoheptulose 7-phosphate in the chloroplast. sedoheptulose-bisphosphatase (EC 3.1.3.11, 3.1.3.37), encoded by Cre03.g185550.t1.2.
- alpha-D-Ribose 5-phosphate + D-Xylulose 5-phosphate <-> D-glyceraldehyde 3-phosphate + Sedoheptulose 7-phosphate in the chloroplast. transketolase 1 (EC 2.2.1.1), encoded by Cre02.g080200.t1.2.
- Dihydroxyacetone phosphate <-> D-glyceraldehyde 3-phosphate in the chloroplast. triosephosphate isomerase (EC 5.3.1.1), encoded by Cre01.g029300.t1.2.
- D-Erythrose 4-phosphate + D-Xylulose 5-phosphate <-> beta-D-Fructose 6-phosphate + D-glyceraldehyde 3-phosphate in the chloroplast. transketolase 2 (EC 2.2.1.1), encoded by Cre02.g080200.t1.2.
- 3-Phospho-D-glyceroyl phosphate + H+ + NADPH -> D-glyceraldehyde 3-phosphate + NADP+ + Phosphate in the chloroplast. glyceraldehyde-3-phosphate dehydrogenase (NADP+) (phosphorylating) (EC 1.2.1.13, 1.2.1.59), encoded by Cre01.g010900.t1.2.
- H+ + Bicarbonate -> CO2 + H2O in the chloroplast. carbonate dehydratase (HCO3 equilibration reaction), irreversible, chloroplast (EC 4.2.1.1), encoded by Cre09.g415700.t1.2 or Cre12.g485050.t1.2.
- H+ + NADPH + Oxaloacetate -> L-Malate + NADP+ in the chloroplast. malate dehydrogenase (NADP+) (EC 1.1.1.299, 1.1.1.82), encoded by Cre09.g410700.t1.2.
- L-Malate + NADP+ <-> CO2 + NADPH + Pyruvate in the chloroplast. malate dehydrogenase (oxaloacetate decarboxylating) (NADP+) (EC 1.1.1.40), encoded by Cre14.g629700.t1.1 or (Cre14.g629750.t1.1 or Cre14.g629750.t2.1) or Cre06.g251400.t1.2 or Cre14.g628650.t1.2 or Cre01.g022500.t1.2.
- ATP + Phosphate + Pyruvate -> AMP + 2 H+ + Phosphoenolpyruvate + Diphosphate in the chloroplast. pyruvate phosphate dikinase (EC 2.7.9.1), encoded by Cre10.g424750.t1.2 or Cre17.g734548.t1.1.
- H+ + NADH + Oxaloacetate <-> L-Malate + NAD+ in the chloroplast. malate dehydrogenase, chloroplast (EC 1.1.1.299, 1.1.1.37), encoded by Cre03.g194850.t1.2 or Cre09.g410700.t1.2.
- 2-Oxoglutarate + L-Aspartate <-> L-Glutamate + Oxaloacetate in the mitochondria. aspartate aminotransferase, mitochondrial, encoded by Cre02.g097900.t1.2 or Cre09.g387726.t1.1 or Cre06.g257950.t1.2 or Cre02.g147302.t1.1.
- H+ + NADH + Oxaloacetate <-> L-Malate + NAD+ in the mitochondria. malate dehydrogenase, mitochondrial (EC 1.1.1.299, 1.1.1.37), encoded by Cre02.g145800.t1.2.
- L-Malate + NAD+ -> CO2 + NADH + Pyruvate in the mitochondria. malate dehydrogenase (decarboxylating), encoded by Cre06.g268750.t1.2.
- ATP + Oxaloacetate -> ADP + CO2 + Phosphoenolpyruvate in the mitochondria. phosphoenolpyruvate carboxykinase, mitochondria (EC 4.1.1.49), encoded by Cre02.g141400.t1.2.
- ADP + H+ + Phosphoenolpyruvate -> ATP + Pyruvate in the mitochondria. pyruvate kinase, mitochondrial (EC 2.7.1.40), encoded by Cre12.g533550.t1.1 or Cre10.g426292.t1.1 or Cre05.g234700.t1.1 or Cre03.g144847.t1.1 or (Cre02.g147900.t1.1 or Cre02.g147900.t2.1 or Cre02.g147900.t3.1 or Cre02.g147900.t4.1).
- 3-Phospho-D-glyceroyl phosphate + ADP <-> 3-Phospho-D-glycerate + ATP in the flagellum. phosphoglycerate kinase, flagellar (EC 2.7.2.3), no gene assigned.
- 3-Phospho-D-glyceroyl phosphate + ADP <-> 3-Phospho-D-glycerate + ATP in the chloroplast. phosphoglycerate kinase, chloroplast (EC 2.7.2.3), encoded by Cre11.g467770.t1.1.
- 3-Phospho-D-glycerate + ATP <-> 3-Phospho-D-glyceroyl phosphate + ADP in the cytosol. phosphoglycerate kinase (EC 2.7.2.3), encoded by Cre07.g354250.t1.2.
- 3-Phospho-D-glyceroyl phosphate + H+ + NADPH -> D-glyceraldehyde 3-phosphate + NADP+ + Phosphate in the cytosol. glyceraldehyde-3-phosphate dehydrogenase (NADP+) (phosphorylating), encoded by Cre12.g556600.t1.2.
- 3-Phospho-D-glyceroyl phosphate + ADP <-> 3-Phospho-D-glycerate + ATP in the mitochondria. phosphoglycerate kinase, mitochondrial (EC 2.7.2.3), no gene assigned.
- ADP + H+ + Phosphoenolpyruvate -> ATP + Pyruvate in the flagellum. pyruvate kinase, flagellar (EC 2.7.1.40), encoded by Cre12.g533550.t1.1 or Cre10.g426292.t1.1 or Cre05.g234700.t1.1 or Cre03.g144847.t1.1 or (Cre02.g147900.t1.1 or Cre02.g147900.t2.1 or Cre02.g147900.t3.1 or Cre02.g147900.t4.1).
- alpha-D-Ribose 5-phosphate <-> D-Ribulose 5-phosphate in the chloroplast. ribose-5-phosphate isomerase (EC 5.3.1.6), encoded by Cre03.g187450.t1.2.
- ATP + D-Ribulose 5-phosphate -> ADP + H+ + D-Ribulose 1,5-bisphosphate in the chloroplast. phosphoribulokinase (EC 2.7.1.19), encoded by Cre12.g554800.t1.2.
- CO2 + H2O + D-Ribulose 1,5-bisphosphate -> 2 3-Phospho-D-glycerate + 2 H+ in the chloroplast. ribulose-bisphosphate carboxylase (EC 4.1.1.39), encoded by rbcL and (Cre02.g120100.t1.2 or Cre02.g120150.t1.2).
- D-Ribulose 5-phosphate <-> D-Xylulose 5-phosphate in the chloroplast. D-Ribulose-5-Phosphate 3-Epimerase (EC 5.1.3.1), encoded by Cre12.g511900.t1.2.
- D-Ribulose 5-phosphate <-> D-Xylulose 5-phosphate in the cytosol. D-Ribulose-5-Phosphate 3-Epimerase (EC 5.1.3.1), encoded by Cre02.g116450.t1.2.
- H+ + NADH + Oxaloacetate <-> L-Malate + NAD+ in the flagellum. malate dehydrogenase, flagellar (EC 1.1.1.299, 1.1.1.37), encoded by Cre12.g483950.t1.2.
- H+ + NADH + Oxaloacetate <-> L-Malate + NAD+ in the glyoxysome. malate dehydrogenase (NAD), encoded by Cre10.g423250.t1.2.
- CO2 + H2O + Phosphoenolpyruvate -> H+ + Oxaloacetate + Phosphate in the cytosol. phosphoenolpyruvate carboxylase (EC 4.1.1.31), encoded by Cre11.g476325.t1.1 or Cre03.g171950.t1.1 or Cre16.g673852.t1.1.
- ATP + Oxaloacetate -> ADP + CO2 + Phosphoenolpyruvate in the cytosol. phosphoenolpyruvate carboxykinase (EC 4.1.1.49), encoded by Cre02.g141400.t1.2.
- ADP + H+ + Phosphoenolpyruvate -> ATP + Pyruvate in the cytosol. pyruvate kinase (EC 2.7.1.40), encoded by Cre12.g533550.t1.1 or Cre06.g280950.t1.2 or Cre10.g426292.t1.1 or Cre05.g234700.t1.1 or Cre03.g144847.t1.1 or (Cre02.g147900.t1.1 or Cre02.g147900.t2.1 or Cre02.g147900.t3.1 or Cre02.g147900.t4.1).

Subsystem: Carbon fixation